# Lysine biosynthesis - Xanthomonas campestris pv. raphani
KEGG pathway xcp00300
Organism: Xanthomonas campestris pv. raphani (Prokaryotes > Bacteria > other Gammaproteobacteria > Xanthomonas)
The steps and any description are KEGG's general ones. This genome's genes are matched to them by orthology.
Class: Metabolism > Amino acid metabolism

## Lysine biosynthesis, succinyl-DAP pathway, aspartate => lysine (module M00016, complete in this genome)
(1) L-Aspartate => 4-Phospho-L-aspartate. ATP + L-Aspartate <=> ADP + 4-Phospho-L-aspartate (R00480, EC 2.7.2.4). Catalysed by bifunctional aspartokinase / homoserine dehydrogenase 1: XCR_2051; bifunctional diaminopimelate decarboxylase / aspartate kinase: XCR_3106.
(2) 4-Phospho-L-aspartate => L-Aspartate 4-semialdehyde. L-Aspartate 4-semialdehyde + Orthophosphate + NADP+ <=> 4-Phospho-L-aspartate + NADPH + H+ (R02291, EC 1.2.1.11). Catalysed by aspartate-semialdehyde dehydrogenase: asd (XCR_2883).
(3) L-Aspartate 4-semialdehyde => (2S,4S)-4-Hydroxy-2,3,4,5-tetrahydrodipicolinate. L-Aspartate 4-semialdehyde + Pyruvate <=> (2S,4S)-4-Hydroxy-2,3,4,5-tetrahydrodipicolinate + H2O (R10147, EC 4.3.3.7). Catalysed by 4-hydroxy-tetrahydrodipicolinate synthase: dapA (XCR_1981).
(4) (2S,4S)-4-Hydroxy-2,3,4,5-tetrahydrodipicolinate => 2,3,4,5-Tetrahydrodipicolinate. 2,3,4,5-Tetrahydrodipicolinate + NAD+ + H2O <=> (2S,4S)-4-Hydroxy-2,3,4,5-tetrahydrodipicolinate + NADH + H+ (R04198, EC 1.17.1.8). Catalysed by 4-hydroxy-tetrahydrodipicolinate reductase: dapB (XCR_2093). Alternatively: 2,3,4,5-Tetrahydrodipicolinate + NADP+ + H2O <=> (2S,4S)-4-Hydroxy-2,3,4,5-tetrahydrodipicolinate + NADPH + H+ (R04199, EC 1.17.1.8). Catalysed by 4-hydroxy-tetrahydrodipicolinate reductase: dapB.
(5) 2,3,4,5-Tetrahydrodipicolinate => N-Succinyl-2-L-amino-6-oxoheptanedioate. Succinyl-CoA + 2,3,4,5-Tetrahydrodipicolinate + H2O <=> CoA + N-Succinyl-2-L-amino-6-oxoheptanedioate (R04365, EC 2.3.1.117). Catalysed by 2,3,4,5-tetrahydropyridine-2,6-dicarboxylate N-succinyltransferase: XCR_1651.
(6) N-Succinyl-2-L-amino-6-oxoheptanedioate <=> N-Succinyl-LL-2,6-diaminoheptanedioate. N-Succinyl-LL-2,6-diaminoheptanedioate + 2-Oxoglutarate <=> N-Succinyl-2-L-amino-6-oxoheptanedioate + L-Glutamate (R04475, EC 2.6.1.17). Catalysed by acetylornithine/N-succinyldiaminopimelate aminotransferase: argD (XCR_3624).
(7) N-Succinyl-LL-2,6-diaminoheptanedioate => LL-2,6-Diaminoheptanedioate. N-Succinyl-LL-2,6-diaminoheptanedioate + H2O <=> Succinate + LL-2,6-Diaminoheptanedioate (R02734, EC 3.5.1.18). Catalysed by succinyl-diaminopimelate desuccinylase: dapE (XCR_1655).
(8) LL-2,6-Diaminoheptanedioate <=> meso-2,6-Diaminoheptanedioate (R02735, EC 5.1.1.7). Catalysed by diaminopimelate epimerase: dapF (XCR_3834).
(9) meso-2,6-Diaminoheptanedioate => L-Lysine. meso-2,6-Diaminoheptanedioate <=> L-Lysine + CO2 (R00451, EC 4.1.1.20). Catalysed by diaminopimelate decarboxylase: XCR_3392; bifunctional diaminopimelate decarboxylase / aspartate kinase: XCR_3106.

## Further reactions
  2-Oxoadipate <=> L-2-Aminoadipate. L-2-Aminoadipate + 2-Oxoglutarate <=> 2-Oxoadipate + L-Glutamate (R01939, EC 2.6.1.39). Catalysed by 2-aminoadipate transaminase: XCR_2091.
  meso-2,6-Diaminoheptanedioate => UDP-N-acetylmuramoyl-L-alanyl-gamma-D-glutamyl-meso-2,6-diaminopimelate. ATP + UDP-N-acetylmuramoyl-L-alanyl-D-glutamate + meso-2,6-Diaminoheptanedioate <=> ADP + Orthophosphate + UDP-N-acetylmuramoyl-L-alanyl-gamma-D-glutamyl-meso-2,6-diaminopimelate (R02788, EC 6.3.2.13). Catalysed by UDP-N-acetylmuramoyl-L-alanyl-D-glutamate--2,6-diaminopimelate ligase: XCR_0887.
  UDP-N-acetylmuramoyl-L-alanyl-gamma-D-glutamyl-meso-2,6-diaminopimelate => UDP-N-acetylmuramoyl-L-alanyl-D-glutamyl-6-carboxy-L-lysyl-D-alanyl-D-alanine. ATP + UDP-N-acetylmuramoyl-L-alanyl-gamma-D-glutamyl-meso-2,6-diaminopimelate + D-Alanyl-D-alanine <=> ADP + Orthophosphate + UDP-N-acetylmuramoyl-L-alanyl-D-glutamyl-6-carboxy-L-lysyl-D-alanyl-D-alanine (R04617, EC 6.3.2.10). Catalysed by UDP-N-acetylmuramoyl-tripeptide--D-alanyl-D-alanine ligase: XCR_0888.
  L-Homoserine <=> L-Aspartate 4-semialdehyde. L-Homoserine + NAD+ <=> L-Aspartate 4-semialdehyde + NADH + H+ (R01773, EC 1.1.1.3). Catalysed by homoserine dehydrogenase: XCR_3232; bifunctional aspartokinase / homoserine dehydrogenase 1: XCR_2051.
  L-Homoserine <=> L-Aspartate 4-semialdehyde. L-Homoserine + NADP+ <=> L-Aspartate 4-semialdehyde + NADPH + H+ (R01775, EC 1.1.1.3). Catalysed by homoserine dehydrogenase: XCR_3232; bifunctional aspartokinase / homoserine dehydrogenase 1: XCR_2051.

## Modules complete in this genome
  Lysine biosynthesis, succinyl-DAP pathway, aspartate => lysine (M00016)
